Cardiolipin Biosynthesis CL(18:0/18:4(6Z,9Z,12Z,15Z)/16:0/20:5(5Z,8Z,11Z,14Z,17Z)) (SMP0650725)

Organism: Rattus norvegicus
Category: Metabolite Pathway / Metabolic
Propagated by homology from SMP021281

Summary:
Cardiolipin (CL) is an important component of the inner mitochondrial membrane where it constitutes about 20% of the total lipid composition. It is essential for the optimal function of numerous enzymes that are involved in mitochondrial energy metabolism (Wikipedia). Cardiolipin biosynthesis occurs mainly in the mitochondria, but there also exists an alternative synthesis route for CDP-diacylglycerol that takes place in the endoplasmic reticulum. This second route may supplement this pathway. All membrane-localized enzymes are coloured dark green in the image. First, dihydroxyacetone phosphate (or glycerone phosphate) from glycolysis is used by the cytosolic enzyme glycerol-3-phosphate dehydrogenase [NAD(+)] to synthesize sn-glycerol 3-phosphate. Second, the mitochondrial outer membrane enzyme glycerol-3-phosphate acyltransferase esterifies an acyl-group to the sn-1 position of sn-glycerol 3-phosphate to form 1-acyl-sn-glycerol 3-phosphate (lysophosphatidic acid or LPA). Third, the enzyme 1-acyl-sn-glycerol-3-phosphate acyltransferase converts LPA into phosphatidic acid (PA or 1,2-diacyl-sn-glycerol 3-phosphate) by esterifying an acyl-group to the sn-2 position of the glycerol backbone. PA is then transferred to the inner mitochondrial membrane to continue cardiolipin synthesis. Fourth, magnesium-dependent phosphatidate cytidylyltransferase catalyzes the conversion of PA into CDP-diacylglycerol. Fifth, CDP-diacylglycerol--glycerol-3-phosphate 3-phosphatidyltransferase synthesizes phosphatidylglycerophosphate (PGP). Sixth, phosphatidylglycerophosphatase and protein-tyrosine phosphatase dephosphorylates PGP to form phosphatidylglycerol (PG). Last, cardiolipin synthase catalyzes the synthesis of cardiolipin by transferring a phosphatidyl group from a second CDP-diacylglycerol to PG. It requires a divalent metal cation cofactor.

References:
PMID 15057822, PMID 22673903, PMID 15489334, PMID 15632090